Fatty acid biosynthesis in Gardnerella vaginalis
Subsystem of 2702.445 (emmamglass/bacterialvaginosis_interactions), a genome-scale metabolic model of Gardnerella vaginalis. It holds 33 reactions and 3 genes.
The model file names no subsystems; reactions are grouped by the subsystem or pathway that their identifiers have in BiGG, VMH, KEGG or MetaCyc, so a group may be only a fragment of its pathway.
Gene identifiers with a prefix, such as gvg:HMPREF0421_20805, appear to be sequence matches in KEGG and can belong to other species.

reaction | equation | compartment | EC | gene rule | PMID
Acyl-Coenzyme A Ligase | Palmitate + ATP + CoA => Palmitoyl-CoA + PPi + AMP + H+ | cytosol | 6.2.1.3 | gvg:HMPREF0421_20805 or gvh:HMPREF9231_0834 | -
[Acyl-Carrier-Protein] Acetyltransferase | CoA + H+ + hexadecanoyl-acp <=> Palmitoyl-CoA + ACP | cytosol | - | - | -
3-oxoacyl-[acyl-carrier-protein] synthase | Myristoyl-ACP + Malonyl-acyl-carrierprotein- <=> 3-oxohexadecanoyl-acp + CO2 + ACP | cytosol | 2.3.1.179, 2.3.1.180, 2.3.1.41 | gvg:HMPREF0421_21228 | -
(3R)-3-Hydroxypalmitoyl-[acyl-carrier-protein]:NADP+ oxidoreductase | R-3-hydroxypalmitoyl-acyl-carrierprotein- + NADP + 2 H+ <=> NADPH + 3-oxohexadecanoyl-acp | cytosol | 1.1.1.100, 2.3.1.85, 2.3.1.86 | gvg:HMPREF0421_21228 | -
Acetoacetyl-[Acyl-Carrier Protein] Synthase | Acetyl-ACP + Malonyl-acyl-carrierprotein- <=> Acetoacetyl-ACP + CO2 + ACP | cytosol | 2.3.1.179, 2.3.1.180, 2.3.1.41 | gvg:HMPREF0421_21228 | -
(3R)-3-Hydroxybutanoyl-[acyl-carrier protein]:NADP+ oxidoreductase | (R)-3-Hydroxybutanoyl-[acyl-carrier protein] + NADP <=> NADPH + Acetoacetyl-ACP | cytosol | 1.1.1.100, 2.3.1.85, 2.3.1.86 | gvg:HMPREF0421_21228 | -
3-Oxoacyl-[Acyl-Carrier-Protein] Synthase Homolog | hexadecanoyl-acp + H+ + Malonyl-acyl-carrierprotein- <=> 3-Oxostearoyl-[acp] + CO2 + ACP | cytosol | 2.3.1.-, 2.3.1.179, 2.3.1.41 | gvg:HMPREF0421_21228 | -
Beta-Ketoacyl-Acp Synthetase | Dodecanoyl-ACP + Malonyl-acyl-carrierprotein- <=> CO2 + 3-oxotetradecanoyl-acp + ACP | cytosol | 2.3.1.179, 2.3.1.180, 2.3.1.41 | gvg:HMPREF0421_21228 | -
3-Oxo-Meristoyl-[Acyl-Carrier Protein] Reductase | HMA + NADP <=> 3-oxotetradecanoyl-acp + NADPH | cytosol | 1.1.1.100, 2.3.1.85, 2.3.1.86 | gvg:HMPREF0421_21228 | -
3-oxo-dodecanoyl-[acyl-carrier protein] synthase | Decanoyl-ACP + Malonyl-acyl-carrierprotein- <=> CO2 + 3-oxododecanoyl-acp + ACP | cytosol | 2.3.1.179, 2.3.1.180, 2.3.1.41 | gvg:HMPREF0421_21228 | -
3-Oxo-Dodecanoyl-[Acyl-Carrier Protein] Reductase | D-3-Hydroxydodecanoyl-[acp] + NADP <=> 3-oxododecanoyl-acp + NADPH | cytosol | 1.1.1.100, 2.3.1.85, 2.3.1.86 | gvg:HMPREF0421_21228 | -
FabD | Malonyl-CoA + H+ + ACP <=> CoA + Malonyl-acyl-carrierprotein- | cytosol | 2.3.1.39, 2.3.1.85, 2.3.1.86 | gvg:HMPREF0421_21228 | -
3-oxo-decanoyl-[acyl-carrier protein] synthase | Octanoyl-ACP + Malonyl-acyl-carrierprotein- <=> 3-oxodecanoyl-acp + CO2 + ACP | cytosol | 2.3.1.179, 2.3.1.180, 2.3.1.41 | gvg:HMPREF0421_21228 | -
(3R)-3-Hydroxydecanoyl-[acyl-carrier-protein]:NADP+ oxidoreductase | (R)-3-Hydroxydecanoyl-[acyl-carrier protein] + NADP <=> NADPH + H+ + 3-oxodecanoyl-acp | cytosol | 1.1.1.100, 2.3.1.85, 2.3.1.86 | gvg:HMPREF0421_21228 | -
3-oxoacyl-[acyl-carrier-protein] synthase III, beta-ketoacyl-ACP synthase III / 3-ketoacyl-acyl carrier protein synthase III (KAS III) | Acetyl-CoA + ACP <=> CoA + Acetyl-ACP | cytosol | 2.3.1.179, 2.3.1.180, 2.3.1.38 | gvg:HMPREF0421_21228 | -
3-oxo-hexanoyl-[acyl-carrier protein] synthase | Butyryl-ACP + Malonyl-acyl-carrierprotein- <=> 3-Oxohexanoyl-[acp] + CO2 + ACP | cytosol | 2.3.1.179, 2.3.1.180, 2.3.1.41 | gvg:HMPREF0421_21228 | -
3-Hydroxyhexanoyl-[Acyl-Carrier Protein] Reductase | NADP + D-3-Hydroxyhexanoyl-[acp] <=> NADPH + 3-Oxohexanoyl-[acp] | cytosol | 1.1.1.100, 2.3.1.85, 2.3.1.86 | gvg:HMPREF0421_21228 | -
3-oxo-octanoyl-[acyl-carrier protein] synthase | H+ + Hexanoyl-ACP + Malonyl-acyl-carrierprotein- <=> CO2 + 3-oxooctanoyl-acp + ACP | cytosol | 2.3.1.179, 2.3.1.180, 2.3.1.41 | gvg:HMPREF0421_21228 | -
(3R)-3-Hydroxyoctanoyl-[acyl-carrier-protein]:NADP+ oxidoreductase | (R)-3-Hydroxyoctanoyl-[acyl-carrier protein] + NADP <=> 3-oxooctanoyl-acp + NADPH + H+ | cytosol | 1.1.1.100, 2.3.1.85, 2.3.1.86 | gvg:HMPREF0421_21228 | -
Trans Dodec-2-Enoyl-[Acp] Reductase | Dodecanoyl-ACP + NAD <=> (2E)-Dodecenoyl-[acp] + NADH + 2 H+ | cytosol | 1.3.1.9, 2.3.1.86 | gvg:HMPREF0421_21228 | -
Fatty-Acid Synthase | D-3-Hydroxydodecanoyl-[acp] <=> H2O + (2E)-Dodecenoyl-[acp] | cytosol | 2.3.1.85, 2.3.1.86, 4.2.1.58 | gvg:HMPREF0421_21228 | -
2enoyl-acp reductase (c10:0) | Decanoyl-ACP + NAD <=> (2E)-Decenoyl-[acp] + NADH + 2 H+ | cytosol | 1.3.1.9, 2.3.1.86 | gvg:HMPREF0421_21228 | -
Fatty-Acid Synthase | (R)-3-Hydroxydecanoyl-[acyl-carrier protein] <=> H2O + H+ + (2E)-Decenoyl-[acp] | cytosol | 2.3.1.85, 2.3.1.86, 4.2.1.58 | gvg:HMPREF0421_21228 | -
Fatty-Acid Synthase | (R)-3-Hydroxyoctanoyl-[acyl-carrier protein] <=> (2E)-Octenoyl-[acp] + H2O | cytosol | 2.3.1.85, 2.3.1.86, 4.2.1.58 | gvg:HMPREF0421_21228 | -
Trans Oct-2-Enoyl-[Acp] Reductase | Octanoyl-ACP + NAD <=> NADH + H+ + (2E)-Octenoyl-[acp] | cytosol | 1.3.1.9, 2.3.1.86 | gvg:HMPREF0421_21228 | -
Fatty-Acid Synthase | HMA <=> (2E)-Tetradecenoyl-[acp] + H2O | cytosol | 2.3.1.85, 2.3.1.86, 4.2.1.59 | gvg:HMPREF0421_21228 | -
C-acyltransferase(decarboxylating, oxoacyl- and enoyl-reducing) | NAD + Myristoyl-ACP <=> NADH + 2 H+ + (2E)-Tetradecenoyl-[acp] | cytosol | 1.3.1.9, 2.3.1.86 | gvg:HMPREF0421_21228 | -
2enoyl-acp reductase (c16:0) | NAD + hexadecanoyl-acp <=> (2E)-Hexadecenoyl-[acp] + NADH + H+ | cytosol | 1.3.1.9, 2.3.1.86 | gvg:HMPREF0421_21228 | -
Fatty-Acid Synthase | 2 H+ + R-3-hydroxypalmitoyl-acyl-carrierprotein- <=> H2O + (2E)-Hexadecenoyl-[acp] | cytosol | 2.3.1.85, 2.3.1.86, 4.2.1.61 | gvg:HMPREF0421_21228 | -
Trans Hex-2-Enoyl-[Acp]-Reductase | Hexanoyl-ACP + NAD <=> (2E)-Hexenoyl-[acp] + NADH + H+ | cytosol | 1.3.1.9, 2.3.1.86 | gvg:HMPREF0421_21228 | -
Fatty-Acid Synthase | D-3-Hydroxyhexanoyl-[acp] <=> H2O + (2E)-Hexenoyl-[acp] | cytosol | 2.3.1.85, 2.3.1.86, 4.2.1.58 | gvg:HMPREF0421_21228 | -
2enoyl-acp reductase (c4:0) | Butyryl-ACP + NAD <=> But-2-enoyl-[acyl-carrier protein] + NADH + 2 H+ | cytosol | 1.3.1.9, 2.3.1.86 | gvg:HMPREF0421_21228 | -
Crotonoyl-[Acyl-Carrier-Protein] Hydratase | (R)-3-Hydroxybutanoyl-[acyl-carrier protein] <=> H2O + But-2-enoyl-[acyl-carrier protein] | cytosol | 4.2.1.58 | gvg:HMPREF0421_21228 | -